Generic genome-scale metabolic model of Homo sapiens (WalhoutLab/eFPA): Glycine, serine and threonine metabolism
Organism: Homo sapiens
66 reactions and 59 genes.

- ATP + glycerate -> 3-phospho-D-glycerate + ADP + H+ in the cytosol. HMR_0457 (EC 2.7.1.31), encoded by GLYCTK. PMID 16753811, 216417, 2537226, 6252205.
- 3-phospho-D-glycerate + NAD+ <-> 3-phosphonooxypyruvate + H+ + NADH in the cytosol. HMR_3839 (EC 1.1.1.95), encoded by PHGDH or UBAC2. PMID 14645240.
- 3-phosphonooxypyruvate + glutamate <-> 3-phosphoserine + AKG in the cytosol. HMR_3841 (EC 2.6.1.52), encoded by PSAT1. PMID 12633500, 6089514.
- 3-phosphoserine + H2O -> Pi + serine in the cytosol. HMR_3843 (EC 3.1.3.3), encoded by VPS29 or PSPH. PMID 4307821.
- serine + THF <-> 5,10-methylene-THF + glycine + H2O in the cytosol. HMR_3845 (EC 2.1.2.1), encoded by SHMT1. PMID 10762066, 6821365, 8505317.
- glycine + SAM -> H+ + SAH + sarcosine in the cytosol. HMR_3901 (EC 2.1.1.20), encoded by GNMT. PMID 9597750.
- formaldehyde + H+ + NADPH + sarcosine <-> dimethylglycine + H2O + NADP+ in the cytosol. N, N-Dimethylglycine:Electron-Transfer Flavoprotein Oxidoreductase (Demethylating) (EC 1.5.8.4), encoded by PDPR or DMGDH.
- arginine + glycine <-> guanidinoacetate + ornithine in the cytosol. HMR_4582 (EC 2.1.4.1), encoded by GATM. PMID 15465786, 9148748.
- glycine + hexanoyl-CoA -> CoA + H+ + Hexanoyl-Glycine in the cytosol. Formation of Hexanoyl-Glycine (EC 2.3.1.13), encoded by GLYAT. PMID 500826, 8283379, 22133302, 8725270.
- glycine + Suberyl Coenzyme A -> CoA + H+ + Suberyl-Glycine in the cytosol. Formation of Suberyl-Glycine (EC 2.3.1.13), encoded by GLYAT. PMID 2775902, 947635.
- serine -> H+ + NH3 + pyruvate in the cytosol. HMR_3883 (EC 4.3.1.17, 4.3.1.19), encoded by SDS or SDSL or SRR. PMID 4433562.
- pyruvate + serine -> alanine + hydroxypyruvate in the cytosol. HMR_4198 (EC 2.6.1.51), encoded by AGXT. PMID 10347152, 6469715.
- H2O + N-acetyl-L-alanine <-> acetate + alanine in the cytosol. HMR_4199 (EC 3.5.1.14), encoded by ABHD14A-ACY1 or ACY1. PMID 9518469.
- alanine + GSH <-> cys-gly + gamma-L-glutamyl-L-alanine in the cytosol. HMR_4937 (EC 2.3.2.2), encoded by GGT5 or GGT1 or GGTLC2 or GGT7 or ENSG00000133475 or GGT6 or GGTLC3. PMID 7892271.
- hydroxypyruvate -> 2-hydroxy-3-oxopropanoate in the cytosol. HMR_4466 (EC 5.3.1.22), encoded by HYI.
- serine -> dehydroalanine + H2O in the cytosol. HMR_4200 (EC 4.3.1.17, 4.3.1.19), encoded by SDS or SDSL or SRR. PMID 4433562.
- dehydroalanine + H2O -> H+ + NH3 + pyruvate in the cytosol. HMR_3974 (EC 4.3.1.17, 4.3.1.19), encoded by SDS or SDSL or SRR. PMID 15618015, 4156834.
- ATP + glycerate -> 3-phospho-D-glycerate + ADP + H+ in the mitochondria. HMR_0460 (EC 2.7.1.31), encoded by GLYCTK. PMID 16753811, 216417, 2537226, 6252205.
- CoA + H+ + isobutyrylglycine <-> glycine + isobutyryl-CoA in the mitochondria. HMR_3750 (EC 2.3.1.13), encoded by GLYAT or GLYATL2 or GLYATL1. PMID 3707752.
- CoA + H+ + isovalerylglycine <-> glycine + isovaleryl-CoA in the mitochondria. HMR_3771 (EC 2.3.1.13), encoded by GLYAT or GLYATL2 or GLYATL1. PMID 3707752.
- 3-methylcrotonoylglycine + CoA + H+ <-> 3-methylcrotonyl-CoA + glycine in the mitochondria. HMR_3772 (EC 2.3.1.13), encoded by GLYAT or GLYATL2 or GLYATL1. PMID 657530, 11406611.
- 3-methylcrotonyl-CoA + FADH2 <-> FAD + isovaleryl-CoA in the mitochondria. HMR_3770 (EC 1.3.8.5), encoded by ACADSB.
- 2-methylbutyryl-CoA + glycine <-> 2-methylbutyrylglycine + CoA + H+ in the mitochondria. HMR_3782 (EC 2.3.1.13), encoded by GLYAT or GLYATL2 or GLYATL1. PMID 3707752.
- CoA + L-2-amino-3-oxobutanoic acid <-> acetyl-CoA + glycine in the mitochondria. HMR_3847 (EC 2.3.1.29), encoded by GCAT.
- CoA + H+ + N-acetyl-L-alanine <-> acetyl-CoA + alanine in the mitochondria. HMR_3794 (EC 2.3.1.1), encoded by NAGS. PMID 12594532, 12459178.
- acetyl-CoA + glycine -> CoA + H+ + Acetyl-Glycine in the mitochondria. Acetylation of Glycine, no gene assigned. PMID 24816252.
- acetyl-CoA + threonine -> CoA + H+ + Acetyl-Threonine in the mitochondria. Acetylation of Threonine, no gene assigned. PMID 24816252.
- acetyl-CoA + homoserine -> CoA + H+ + Acetylhomoserine in the mitochondria. Acetylation of Homoserine, no gene assigned. PMID 24816252.
- alanine + glyoxalate -> glycine + pyruvate in the mitochondria. HMR_4788 (EC 2.6.1.44), encoded by AGXT2 or AGXT.
- 2-amino-3-oxoadipate + CoA <-> glycine + succinyl-CoA in the mitochondria. HMR_3939 (EC 2.3.1.37), encoded by ALAS1 or ALAS2 or CPNE7. PMID 7592562.
- glycine + H+ + succinyl-CoA -> 5-aminolevulinate + CO2 + CoA in the mitochondria. HMR_4742 (EC 2.3.1.37), encoded by ALAS1 or ALAS2 or CPNE7. PMID 7592562.
- 5,10-methylene-THF + glycine + H2O <-> serine + THF in the mitochondria. HMR_4792 (EC 2.1.2.1), encoded by SHMT2. PMID 10762066, 6821365, 8505317.
- S-aminomethyldihydrolipoamide + THF -> 5,10-methylene-THF + dihydrolipoamide + H+ + NH3 in the mitochondria. HMR_8434 (EC 1.8.1.4, 2.1.2.10), encoded by DLD and GCSH and AMT and GLDC.
- H+ + lipoamide + NADH <-> dihydrolipoamide + NAD+ in the mitochondria. HMR_6409 (EC 1.8.1.4, 2.1.2.10), encoded by DLD and GCSH and AMT and GLDC. PMID 2643922.
- S-aminomethyldihydrolipoylprotein + THF -> 5,10-methylene-THF + dihydrolipoylprotein + H+ + NH3 in the mitochondria. HMR_8436 (EC 1.8.1.4, 2.1.2.10), encoded by DLD and GCSH and AMT and GLDC.
- H+ + lipoylprotein + NADH <-> dihydrolipoylprotein + NAD+ in the mitochondria. HMR_8437 (EC 1.8.1.4, 2.1.2.10), encoded by DLD and GCSH and AMT and GLDC.
- glycine + H+ + lipoamide -> CO2 + S-aminomethyldihydrolipoamide in the mitochondria. HMR_8433 (EC 1.8.1.4, 2.1.2.10), encoded by DLD and GCSH and AMT and GLDC.
- glycine + H+ + lipoylprotein -> CO2 + S-aminomethyldihydrolipoylprotein in the mitochondria. HMR_8435 (EC 1.4.4.2), encoded by DLD and GCSH and AMT and GLDC.
- glycine + propanoyl-CoA <-> CoA + H+ + Propionyl-Glycine in the mitochondria. Formation of Propionyl-Glycine (EC 2.3.1.13), encoded by GLYAT.
- glycine + tiglyl-CoA <-> CoA + H+ + Tiglyl Glycine in the mitochondria. Formation of Tiglylglycine (EC 2.3.1.13), encoded by GLYAT.
- FADH2 + methacrylyl-CoA <-> FAD + isobutyryl-CoA in the mitochondria. HMR_3752 (EC 1.3.8.5), encoded by ACADSB.
- 2-methylbutyryl-CoA + FAD <-> FADH2 + tiglyl-CoA in the mitochondria. HMR_3784 (EC 1.3.8.5), encoded by ACADSB.
- H2O + O2 + sarcosine -> formaldehyde + glycine + H2O2 in the peroxisome. HMR_3849 (EC 1.5.3.1, 1.5.99.1), encoded by SARDH or PIPOX.
- glycine + H2O + O2 -> glyoxalate + H+ + H2O2 + NH3 in the peroxisome. HMR_4789 (EC 1.4.3.3), encoded by DAO.
- alanine + glyoxalate -> glycine + pyruvate in the peroxisome. HMR_4791 (EC 2.6.1.44), encoded by AGXT.
- pyruvate + serine -> alanine + hydroxypyruvate in the peroxisome. HMR_4467 (EC 2.6.1.51), encoded by AGXT.
- aminoacetone + H2O + O2 -> H+ + H2O2 + methylglyoxal + NH3 in the cytosol. HMR_3852 (EC 1.4.3.21), encoded by AOC3.
- H+ + methylglyoxal + NADH -> D-lactaldehyde + NAD+ in the cytosol. HMR_3856 (EC 1.1.1.79, 1.1.1.81), encoded by GRHPR.
- H+ + L-2-amino-3-oxobutanoic acid -> aminoacetone + CO2 in the mitochondria. HMR_3860, no gene assigned.
- ATP + creatine <-> ADP + creatine-phosphate + H+ in the cytosol. HMR_4584 (EC 2.7.3.2), encoded by CKM or CKMT2 or CKB or CKMT1A or CKMT1B.
- choline + NAD+ -> betaine_aldehyde + H+ + NADH in the cytosol. HMR_4696 (EC 1.1.99.1), encoded by CHDH.
- betaine_aldehyde + H2O + NAD+ -> betaine + 2 H+ + NADH in the cytosol. HMR_4697 (EC 1.2.1.8), encoded by ALDH7A1. PMID 10505788, 7646513.
- betaine + homocysteine -> dimethylglycine + methionine in the cytosol. HMR_4699 (EC 2.1.1.5), encoded by BHMT2 or BHMT.
- betaine_aldehyde + H2O + NADP+ -> betaine + 2 H+ + NADPH in the cytosol. HMR_4698 (EC 1.2.1.8), encoded by ALDH7A1. PMID 10505788, 7646513.
- dimethylglycine + FAD + H2O -> FADH2 + formaldehyde + sarcosine in the mitochondria. HMR_8439 (EC 1.5.8.4), encoded by DMGDH.
- choline + FAD -> betaine_aldehyde + FADH2 in the mitochondria. HMR_8441 (EC 1.1.99.1), encoded by CHDH.
- betaine_aldehyde + H2O + NAD+ -> betaine + 2 H+ + NADH in the mitochondria. HMR_8440 (EC 1.2.1.8), encoded by ALDH7A1.
- ATP + homoserine -> ADP + H+ + O-phospho-L-homoserine in the cytosol. HMR_9718 (EC 2.7.1.39), no gene assigned.
- H2O + O-phospho-L-homoserine -> Pi + threonine in the cytosol. HMR_9486 (EC 4.2.3.1), encoded by THNSL1.
- threonine -> acetaldehyde + glycine in the cytosol. HMR_4284, no gene assigned.
- threonine -> 2-oxobutyrate + H+ + NH3 in the cytosol. HMR_4348 (EC 4.3.1.19), encoded by SDS or SDSL.
- 2-oxobutyrate + CoA + NAD+ -> CO2 + NADH + propanoyl-CoA in the cytosol. HMR_8442 (EC 1.2.7.2), no gene assigned.
- 6 ATP + 6 glutamate + THF -> 6 ADP + 6 H+ + 6 Pi + THF-hexaglutamate in the cytosol. HMR_5392 (EC 6.3.2.17), encoded by FPGS. PMID 16859665, 2645826, 2695555, 7027025, 7142207.
- 6 H2O + THF-hexaglutamate -> 6 glutamate + THF in the cytosol. HMR_5393 (EC 3.4.19.9), encoded by GGH. PMID 12909365, 16859665.
- glyoxalate + H+ + NADPH <-> glycolate + NADP+ in the cytosol. HMR_7702 (EC 1.1.1.79, 1.1.1.81), encoded by GRHPR.
- glycolate + O2 -> glyoxalate + H2O2 in the cytosol. HMR_7703 (EC 1.1.3.15), encoded by HAO1 or HAO2.